1316413.3 (emmamglass/PATHGENN): Thiamine metabolism
Organism: Streptococcus salivarius
3 reactions and 3 genes.
The model file names no subsystems; reactions are grouped by the subsystem or pathway that their identifiers have in BiGG, VMH, KEGG or MetaCyc, so a group may be only a fragment of its pathway.
Gene identifiers with a prefix, such as psuu:Psuf_007680, appear to be sequence matches in KEGG and can belong to other species.

1. Rxnqt-4191.D (rxn33098_c), EC 3.1.3.-, 3.1.3.100, 3.1.3.2
   Thiamine phosphate + H2O => Thiamin + Phosphate + H+  (cytosol)
   Genes: psuu:Psuf_007680 or ssah:HSISS4_01697

2. Thiamine Pyrophosphokinase (rxn32226_c), EC 2.7.6.2
   ATP + Thiamin <=> AMP + TPP + H+  (cytosol)
   Genes: ssah:HSISS4_01695

3. Thiamin Diphosphate Phosphohydrolase (rxn31790_c), EC 3.6.1.15
   H2O + TPP <=> Phosphate + H+ + Thiamine phosphate  (cytosol)
   Genes: psuu:Psuf_007680 or ssah:HSISS4_01697

Genes: psuu:Psuf_007680, ssah:HSISS4_01697, ssah:HSISS4_01695